Pathway: Vitamin B6 metabolism - Arthrobacter sp. Helios
KEGG pathway artl00750
Organism: Arthrobacter sp. Helios (Prokaryotes > Bacteria > Actinomycetota > Arthrobacter)
Genes are placed on KEGG's reference pathway by orthology. The organism may not use every step.
Only part of this genome's gene assignments is listed here.
Class: Metabolism > Metabolism of cofactors and vitamins

[Reactions]
* 2-Oxo-3-hydroxy-4-phosphobutanoate <=> O-Phospho-4-hydroxy-L-threonine. O-Phospho-4-hydroxy-L-threonine + 2-Oxoglutarate <=> 2-Oxo-3-hydroxy-4-phosphobutanoate + L-Glutamate (R05085, EC 2.6.1.52). Catalysed by phosphoserine aminotransferase: serC (ArtHe_00455).
* D-Ribose 5-phosphate + D-Glyceraldehyde 3-phosphate + L-Glutamine => Pyridoxal phosphate. D-Ribose 5-phosphate + D-Glyceraldehyde 3-phosphate + L-Glutamine <=> Pyridoxal phosphate + L-Glutamate + 3 H2O + Orthophosphate (R10089, EC 4.3.3.6). Catalysed by pyridoxal 5'-phosphate synthase pdxS subunit: pdxS (ArtHe_07260); pyridoxal 5'-phosphate synthase pdxT subunit: pdxT (ArtHe_07120).
* O-Phospho-4-hydroxy-L-threonine => 4-Hydroxy-L-threonine. O-Phospho-4-hydroxy-L-threonine + H2O <=> 4-Hydroxy-L-threonine + Orthophosphate (R05086, EC 4.2.3.1). Catalysed by threonine synthase: thrC (ArtHe_08995).
* Pyridoxal => Pyridoxal phosphate. ATP + Pyridoxal <=> ADP + Pyridoxal phosphate (R00174, EC 2.7.1.35). Catalysed by pyridoxine kinase: thiD (ArtHe_16850).
* Pyridoxine => Pyridoxine phosphate. ATP + Pyridoxine <=> ADP + Pyridoxine phosphate (R01909, EC 2.7.1.35). Catalysed by pyridoxine kinase: thiD.
* Pyridoxamine => Pyridoxamine phosphate. ATP + Pyridoxamine <=> ADP + Pyridoxamine phosphate (R02493, EC 2.7.1.35). Catalysed by pyridoxine kinase: thiD.

[Modules complete in this genome]
* Pyridoxal phosphate biosynthesis, R5P + glyceraldehyde-3P + glutamine => pyridoxal-P (M00916)
